SRR9220460.asm1 (Gibbons-Lab/2021_microbiome_course_data): Vitamin B12 and protoheme metabolism
Organism: an organism or community that the file does not name
3 reactions and 1 gene.
The model file names no subsystems; reactions are grouped by the subsystem or pathway that their identifiers have in BiGG, VMH, KEGG or MetaCyc, so a group may be only a fragment of its pathway.

1. GDOCBIK
   Adenosyl cobinamide + GTP ⇌ Adenosyl cobinamide phosphate + GDP + H+  (cytosol)

2. SAMU3
   S-Adenosyl-L-methionine + 7 H+ + Uroporphyrinogen III → S-Adenosyl-L-homocysteine + Precorrin-1  (cytosol)
   Genes: k141_229_52

3. ALMPC
   S-Adenosyl-L-methionine + Precorrin-1 → S-Adenosyl-L-homocysteine + Dihydrosirohydrochlorin + 8 H+  (cytosol)
   Genes: k141_229_52